Carbon fixation in photosynthetic organisms in Bifidobacteriaceae bacterium NR044
Subsystem of 2676752.3 (emmamglass/Gardnerella_Pangenome), a genome-scale metabolic model of Bifidobacteriaceae bacterium NR044. It holds 3 reactions and 4 genes.
The model file names no subsystems; reactions are grouped by the subsystem or pathway that their identifiers have in BiGG, VMH, KEGG or MetaCyc, so a group may be only a fragment of its pathway.
Identifiers like gva:HMPREF0424_0902 are KEGG genes, often of other species, which seem to stand in for this genome's matching genes.

- D-fructose-6-phosphate + Glyceraldehyde3-phosphate <=> D-Erythrose4-phosphate + D-Xylulose5-phosphate in the cytosol. Transketolase, Putative (EC 2.2.1.1), encoded by gva:HMPREF0424_0902 or apv:Apar_0129.
- Glycerone-phosphate + D-Erythrose4-phosphate <=> Sedoheptulose 1,7-bisphosphate in the cytosol. Sedoheptulose 1,7-Bisphosphate D-Glyceraldehyde-3-Phosphate-Lyase (EC 4.1.2.-, 4.1.2.13), encoded by gva:HMPREF0424_0114.
- 6-O-phosphonato-beta-D-fructofuranose + Phosphate => H2O + Acetylphosphate + D-Erythrose4-phosphate in the cytosol. D-fructose-6-phosphate D-erythrose-4-phosphate-lyase (adding phosphate, acetyl-phosphate-forming) (EC 4.1.2.22), encoded by gva:HMPREF0424_0625.